Cardiolipin Biosynthesis CL(a-13:0/15:0/18:0/20:0) (SMP0311179)

Organism: Mus musculus
Category: Metabolite Pathway / Metabolic

Description:
Cardiolipin (CL) is an important component of the inner mitochondrial membrane where it constitutes about 20% of the total lipid composition. It is essential for the optimal function of numerous enzymes that are involved in mitochondrial energy metabolism (Wikipedia). Cardiolipin biosynthesis occurs mainly in the mitochondria, but there also exists an alternative synthesis route for CDP-diacylglycerol that takes place in the endoplasmic reticulum. This second route may supplement this pathway. All membrane-localized enzymes are coloured dark green in the image. First, dihydroxyacetone phosphate (or glycerone phosphate) from glycolysis is used by the cytosolic enzyme glycerol-3-phosphate dehydrogenase [NAD(+)] to synthesize sn-glycerol 3-phosphate. Second, the mitochondrial outer membrane enzyme glycerol-3-phosphate acyltransferase esterifies an acyl-group to the sn-1 position of sn-glycerol 3-phosphate to form 1-acyl-sn-glycerol 3-phosphate (lysophosphatidic acid or LPA). Third, the enzyme 1-acyl-sn-glycerol-3-phosphate acyltransferase converts LPA into phosphatidic acid (PA or 1,2-diacyl-sn-glycerol 3-phosphate) by esterifying an acyl-group to the sn-2 position of the glycerol backbone. PA is then transferred to the inner mitochondrial membrane to continue cardiolipin synthesis. Fourth, magnesium-dependent phosphatidate cytidylyltransferase catalyzes the conversion of PA into CDP-diacylglycerol. Fifth, CDP-diacylglycerol--glycerol-3-phosphate 3-phosphatidyltransferase synthesizes phosphatidylglycerophosphate (PGP). Sixth, phosphatidylglycerophosphatase and protein-tyrosine phosphatase dephosphorylates PGP to form phosphatidylglycerol (PG). Last, cardiolipin synthase catalyzes the synthesis of cardiolipin by transferring a phosphatidyl group from a second CDP-diacylglycerol to PG. It requires a divalent metal cation cofactor.

Reactions among these elements:
1. Dihydroxyacetone phosphate + NADH => Glycerol 3-phosphate + NAD; catalysed by Glycerol-3-phosphate dehydrogenase [NAD(+)], cytoplasmic (Gpd1)
2. Anteisotridecanoyl-CoA + Glycerol 3-phosphate => Coenzyme A + LysoPA(a-13:0/0:0); catalysed by Glycerol-3-phosphate acyltransferase

Proteins:
Glycerol-3-phosphate dehydrogenase [NAD(+)], cytoplasmic (Gpd1, P13707); Glycerol-3-phosphate dehydrogenase [NAD(+)], cytoplasmic (Gpd1, Q5DTS5); 1-Acyl-sn-glycerol-3-phosphate acyltransferase epsilon (Agpat5, Q9D1E8); 1-acyl-sn-glycerol-3-phosphate acyltransferase epsilon (Agpat5, Q8CGN6); Phosphatidate cytidylyltransferase 2 (Cds2, Q99L43); Phosphatidate cytidylyltransferase 2 (Cds2, Q6NSU1); CDP-diacylglycerol--glycerol-3-phosphate 3-phosphatidyltransferase, mitochondrial (Pgs1, Q8BHF7); CDP-diacylglycerol--glycerol-3-phosphate 3-phosphatidyltransferase, mitochondrial (Pgs1, Q8R4R7); Phosphatidylglycerophosphatase and protein-tyrosine phosphatase 1 (Ptpmt1, Q66GT5); Phosphatidylglycerophosphatase and protein-tyrosine phosphatase 1 (Ptpmt1, Q9D622); Glycerol-3-phosphate acyltransferase; Cardiolipin synthase

Genes in the diagram:
Gpam, Crls1

Metabolites:
Anteisotridecanoyl-CoA; CDP-DG(18:0/20:0); Coenzyme A; Cytidine monophosphate; Cytidine triphosphate; Dihydroxyacetone phosphate; Glycerol 3-phosphate; Hydrogen Ion; LysoPA(a-13:0/0:0); NAD; NADH; Pentadecanoyl-CoA; PG(16:0/16:0); Phosphate; Pyrophosphate; Water

References:
PMID 3027100, PMID 3755721, PMID 3015943, PMID 1721057, PMID 16682971, PMID 16141072